1261061.4 (emmamglass/bacterialvaginosis_interactions): Thiamine metabolism
Organism: Gardnerella pickettii JCP7719
7 reactions and 5 genes.
The model file names no subsystems; reactions are grouped by the subsystem or pathway that their identifiers have in BiGG, VMH, KEGG or MetaCyc, so a group may be only a fragment of its pathway.
Gene identifiers with a prefix, such as gvg:HMPREF0421_20209, appear to be sequence matches in KEGG and can belong to other species.

reaction | equation | compartment | EC | gene rule | PMID
rxn28046_c: Hydroxymethylpyrimidine Kinase (Phosphorylating) | Toxopyrimidine + ATP <-> ADP + H+ + 4-Amino-5-phosphomethyl-2-methylpyrimidine | cytosol | 2.7.1.49 | gvg:HMPREF0421_20209 | -
rxn28109_c: Hydroxymethylpyrimidine Phosphokinase | 4-Amino-5-phosphomethyl-2-methylpyrimidine + ATP <-> 4-Amino-2-methyl-5-diphosphomethylpyrimidine + ADP | cytosol | 2.7.4.7 | gvg:HMPREF0421_20209 | -
rxn32104_c: Thiamin Hydrolase | 4-Methyl-5--2-hydroxyethyl-thiazole + Toxopyrimidine -> H2O + Thiamin | cytosol | 3.5.99.2 | gvh:HMPREF9231_0569 | -
rxn32226_c: Thiamine Pyrophosphokinase | Thiamin + ATP <-> TPP + AMP + H+ | cytosol | 2.7.6.2 | gvg:HMPREF0421_21167 | -
rxn31790_c: Thiamin Diphosphate Phosphohydrolase | H2O + TPP <-> Phosphate + H+ + Thiamine phosphate | cytosol | 3.6.1.15 | psuu:Psuf_007680 | -
rxn33098_c: Rxnqt-4191.D | Thiamine phosphate + H2O -> Phosphate + H+ + Thiamin | cytosol | 3.1.3.-, 3.1.3.100, 3.1.3.2 | psuu:Psuf_007680 | -
rxn31983_c: Hydroxyethylthiazole Kinase | ATP + 4-Methyl-5--2-hydroxyethyl-thiazole <-> 4-Methyl-5--2-phosphoethyl-thiazole + ADP + H+ | cytosol | 2.7.1.50 | gvh:HMPREF9231_0090 | -

Genes: gvg:HMPREF0421_21167, gvg:HMPREF0421_20209, psuu:Psuf_007680, gvh:HMPREF9231_0569, gvh:HMPREF9231_0090